A3R04 (sirno/niche_expansion_data): genome-scale metabolic model of an organism or community that the file does not name
File A3R04.xml in the GitHub repository sirno/niche_expansion_data.
Description: This model was built with CarveMe version 1.2.2

The model has 1945 reactions, 1311 metabolites and 956 genes. Metabolites by compartment: cytosol 888, periplasm 230, extracellular space 193.
The model file names no subsystems; reactions are grouped by the subsystem or pathway that their identifiers have in BiGG, VMH, KEGG or MetaCyc, so a group may be only a fragment of its pathway.

Subsystems (reactions, genes):
- Glycerophospholipid metabolism: 193, 20
- Exchange and demand reactions: 190, 0
- Transport, Inner Membrane: 163, 78
- Cofactor and Prosthetic Group Biosynthesis: 146, 145
- Cell Envelope Biosynthesis: 105, 43
- Alternate Carbon Metabolism: 103, 97
- Nucleotide Salvage Pathway: 97, 69
- Transport: 90, 64
- Transport, Outer Membrane Porin: 78, 4
- Membrane Lipid Metabolism: 63, 39
- Lipopolysaccharide Biosynthesis / Recycling: 45, 27
- Transport, extracellular: 41, 30
- Inorganic Ion Transport and Metabolism: 37, 38
- Transport, Outer Membrane: 32, 17
- Murein Recycling: 29, 19
- Arginine and proline metabolism: 28, 28
- Oxidative Phosphorylation: 27, 54
- Purine and Pyrimidine Biosynthesis: 23, 21
- Glycolysis / Gluconeogenesis: 22, 31
- Tyrosine, Tryptophan, and Phenylalanine Metabolism: 20, 22
- Valine, leucine, and isoleucine metabolism: 18, 18
- Reactions with no subsystem: 16, 16
- Methionine Metabolism: 14, 13
- Fatty Acid Metabolism: 14, 6
- PHAs Metabolism: 14, 1
- Cysteine Metabolism: 13, 23
- Threonine and Lysine Metabolism: 13, 16
- Fatty acid synthesis: 13, 4
- Pentose phosphate pathway: 13, 14
- Citric Acid Cycle: 12, 19
- Pyruvate metabolism: 11, 19
- Murein Biosynthesis: 11, 6
- Folate Metabolism: 10, 15
- Histidine metabolism: 10, 12
- Glycine and Serine Metabolism: 10, 13
- Mannan Metabolism: 9, 3
- Amino acids and related molecules: 8, 4
- Alanine and Aspartate Metabolism: 8, 11
- Nitrogen metabolism: 7, 10
- Glutamate metabolism: 7, 8
- Anaplerotic Reactions: 7, 9
- Aromatic Compound degradation: 6, 3
- Amino Acid Metabolism: 6, 6
- Carbohydrates and related molecules: 6, 2
- Lysine metabolism: 6, 6
- Tyrosine metabolism: 5, 3
- Lipids: 5, 5
- Methylglyoxal Metabolism: 5, 10
- Glucan Metabolism: 5, 3
- 4 hydroxyphenylacetate catabolism: 4, 2
- NAD Metabolism: 4, 1
- Xylan Metabolism: 4, 2
- Aromatic Acid Breakdown: 3, 2
- Fatty Acid Degradation: 3, 4
- Butanoate metabolism: 3, 4
- TCA cycle: 3, 2
- Glycerolipid metabolism: 3, 6
- Sulfur metabolism: 3, 4
- Glycine, serine and threonine metabolism: 3, 4
- Nucleotides: 3, 3
- Fatty acid activation: 3, 2
- Phosphate and sulfur: 3, 1
- Central Metabolism: 3, 3
- Glycine, serine, alanine, and threonine metabolism: 3, 2
- Glyoxylate Metabolism: 3, 2
- Valine, leucine and isoleucine degradation: 3, 1
- Phenylalanine metabolism: 3, 3
- Vitamins and Cofactor Biosynthesis: 2, 2
- Propanoate metabolism: 2, 3
- Tryptophan metabolism: 2, 2
- Starch metabolism: 2, 1
- Alternate Carbon and Nitrogen source, Amines and Polyamines Metabolism: 2, 3
- Starch and sucrose metabolism: 2, 2
- Cellulose Metabolism: 2, 2
- Purine metabolism: 2, 1
- Riboflavin metabolism: 2, 2
- Glyoxylate and dicarboxylate metabolism: 2, 3
- Laminarine Metabolism: 2, 2
- Fructose and mannose metabolism: 2, 2
- Biomass and maintenance functions: 2, 3
- Gluconeogenesis: 2, 1
- Respiration: 2, 2
- Benzoate degradation: 1, 0
- Urea cycle and metabolism of amino groups: 1, 1
- Alternate Carbon, Butanediol Metabolism: 1, 2
- Thiamine metabolism: 1, 0
- Purine metabolism (De novo): 1, 1
- IMP Biosynthesis: 1, 2
- Stickland Reaction: 1, 1
- Redox Metabolism: 1, 2
- ATP-driven transport: 1, 1
- Other Amino Acid Metabolism: 1, 1
- Transport, ABC system: 1, 1
- Putative Transporters: 1, 0
- Phenylacetyl-CoA pathway: 1, 2
- Tetrahydrobiopterin: 1, 1
- Methane metabolism: 1, 2
- Energy Metabolism: 1, 0
- Iron uptake and metabolism: 1, 2
- Membrane bioenergetics: 1, 0
- Glycolysis: 1, 1
- One carbon pool by folate: 1, 0
- Glycogen Metabolism: 1, 1
- Glutathione metabolism: 1, 1
- Terpenoid backbone biosynthesis: 1, 1
- Citrate cycle (TCA cycle): 1, 1
- Fatty acid elongation: 1, 2
- Respiratory chain: 1, 1
- Polyprenyl Metabolism: 1, 1
- 1 2 Propanediol Catabolism: 1, 1
- Inositol Metabolism: 1, 1
- Other: 1, 0
- Nitrite metabolism: 1, 1
- ORN transport: 1, 1
- Homogentisate Pathway: 1, 1
- Calvin cycle/Pentose phosphate pathway: 1, 1
- Galactose metabolism: 1, 1
- Alternate Carbon source: 1, 0
- Carbon fixation: 1, 0
- Secondary transporters: 1, 1
- Glycogen and sucrose metabolism: 1, 0
- Oxidoreduction of electron transfer metabolites: 1, 1
- SUCC transport: 1, 1
- Lipopolysaccharide biosynthesis: 1, 1
- Cofactor and Prosthetic Group Metabolism: 1, 3
- Nucleotides and nucleic acids: 1, 2

Biomass reaction Biomass reaction: 0.000215957 10-Formyltetrahydrofolate + 0.497466 L-Alanine + 0.000215957 S-Adenosyl-L-methionine + 0.286451 L-Arginine + 0.233442 L-Asparagine + 0.233442 L-Aspartate + 52.4155 ATP + 0.00504062 Calcium + 0.00504062 Chloride + 0.000557809 Coenzyme A + 9.68419e-05 Co2+ + 0.129292 CTP + 0.000686609 Cu2+ + 0.0886878 L-Cysteine + 0.0253397 DATP + 0.0261638 DCTP + 0.0261638 DGTP + 0.0253397 DTTP + 0.000215957 Flavin adenine dinucleotide oxidized + 0.00650293 Fe2+ + 0.00756142 Fe3+ + 0.254849 L-Glutamine + 0.254849 L-Glutamate + 0.59329 Glycine + 0.208303 GTP + 47.0666 H2O + 0.0917461 L-Histidine + 0.281354 L-Isoleucine + 0.189029 Potassium + 0.436303 L-Leucine + 0.332324 L-Lysine + 0.148832 L-Methionine + 0.00840103 Magnesium + 0.000215957 5,10-Methylenetetrahydrofolate + 0.000669178 Mn2+ + 9.68419e-05 Menaquinol 8 + 0.00177318 Nicotinamide adenine dinucleotide + 0.000432883 Nicotinamide adenine dinucleotide phosphate + 0.179414 L-Phenylalanine + 0.214074 L-Proline + 0.000215957 Pyridoxal 5'-phosphate + 0.000215957 Riboflavin + 0.208977 L-Serine + 0.004201 Sulfate + 0.000215957 5,6,7,8-Tetrahydrofolate + 0.000215957 Thiamine diphosphate + 0.245675 L-Threonine + 0.0550478 L-Tryptophan + 0.133541 L-Tyrosine + 0.0968419 Undecaprenyl-diphospho-N-acetylmuramoyl-(N-acetylglucosamine)-L-ala-D-glu-meso-2,6-diaminopimeloyl-D-ala-D-ala + 0.139553 UTP + 0.409798 L-Valine + 0.000330231 Zinc => 52.2462 ADP + 52.2462 H+ + 52.242 Phosphate + 0.749462 Diphosphate